Citric acid cycle in Achromobacter xylosoxidans A8
Subsystem of AGORA2 Achromobacter xylosoxidans A8, a genome-scale metabolic model of Achromobacter xylosoxidans A8, version 2.01. It holds 21 reactions and 41 genes.

reaction | equation | compartment | EC | gene rule | PMID
SUCD4: succinate dehyrdogenase | FADH2 + Ubiquinone-8 ⇌ FAD + Ubiquinol-8 | cytosol | 1.3.99.1 | ((g.3268.peg.380 or g.3268.peg.972) and (g.3268.peg.663 or g.3268.peg.486)) or ((g.3268.peg.262 or g.3268.peg.97)) or ((g.3268.peg.229)) | -
3CARLPDH: 3-Carboxy-1-hydroxypropyl-ThPP:lipoamide | 3-Carboxy-1-hydroxypropyl-ThPP + lipoamide ⇌ S-Succinyldihydrolipoamide + Thiamine diphosphate | cytosol | 1.2.4.2 | g.3268.peg.749 | -
r0163c: 2-oxoglutarate dehydrogenase | 2-Oxoglutarate + H+ + Thiamine diphosphate → 3-Carboxy-1-hydroxypropyl-ThPP + CO2 | cytosol | 1.2.4.2 | g.3268.peg.749 | -
ACONTa: aconitase (half-reaction A, Citrate hydro-lyase) | Citrate ⇌ cis-Aconitate + H2O | cytosol | 4.2.1.3 | ((g.3268.peg.3607)) or ((g.3268.peg.5338 or g.3268.peg.3096 or g.3268.peg.4344) and (g.3268.peg.3096)) | -
ACONTb: aconitase (half-reaction B, Isocitrate hydro-lyase) | cis-Aconitate + H2O ⇌ Isocitrate | cytosol | 4.2.1.3 | ((g.3268.peg.3607)) or ((g.3268.peg.3096) and (g.3268.peg.4344 or g.3268.peg.3096 or g.3268.peg.5338)) | -
ICDHy: Isocitrate Dehydrogenase (NADP) | Isocitrate + NADP+ → 2-Oxoglutarate + CO2 + NADPH | cytosol | 1.1.1.42 | 762376.5.peg.1182 or 762376.5.peg.3097 | -
ICL: Isocitrate lyase | Isocitrate → glyoxylate + Succinate | cytosol | 4.1.3.1 | 762376.5.peg.4383 | -
SUCD1i: succinate dehydrogenase | FAD + Succinate → FADH2 + Fumarate | cytosol | - | - | -
FRD2: fumarate reductase | Fumarate + Menaquinol 8 → Menaquinone 8 + Succinate | cytosol | 1.3.99.1 | (762376.5.peg.1140 and 762376.5.peg.1142 and 762376.5.peg.1143) or (762376.5.peg.1625 and 762376.5.peg.1626 and 762376.5.peg.1627 and 762376.5.peg.1628) | -
SUCDimq: succinate dehydrogenase (irreversible) (menaquinone8) | Menaquinone 8 + Succinate → Fumarate + Menaquinol 8 | cytosol | - | (762376.5.peg.1140 and 762376.5.peg.1142 and 762376.5.peg.1143) or (762376.5.peg.1625 and 762376.5.peg.1626 and 762376.5.peg.1627 and 762376.5.peg.1628) | -
FRD3: fumarate reductase | 2-Demethylmenaquinol 8 + Fumarate → 2-Demethylmenaquinone 8 + Succinate | cytosol | 1.3.99.1 | (762376.5.peg.1140 and 762376.5.peg.1142 and 762376.5.peg.1143) or (762376.5.peg.1625 and 762376.5.peg.1626 and 762376.5.peg.1627 and 762376.5.peg.1628) | -
SUCDi: succinate dehydrogenase (irreversible) | Ubiquinone-8 + Succinate → Fumarate + Ubiquinol-8 | cytosol | 1.3.5.2 | (762376.5.peg.1140 and 762376.5.peg.1142 and 762376.5.peg.1143) or (762376.5.peg.1625 and 762376.5.peg.1626 and 762376.5.peg.1627 and 762376.5.peg.1628) | -
FRD7: fumarate reductase | Fumarate + Ubiquinol-8 → Ubiquinone-8 + Succinate | cytosol | 1.3.99.1 | - | -
SUCOAS: succinyl-CoA synthetase (ADP-forming) | ATP + CoA + Succinate ⇌ ADP + phosphate + Succinyl-CoA | cytosol | 6.2.1.5 | 762376.5.peg.1873 or 762376.5.peg.1874 | -
r0556ci: succinyl-CoA:enzyme N6-(dihydrolipoyl)lysine S-succinyltransferase, irreversible | dihydrolipoamide + Succinyl-CoA → S-Succinyldihydrolipoamide + CoA | cytosol | - | g.3268.peg.858 | -
FUM: Fumarase | Fumarate + H2O ⇌ L-malate | cytosol | 4.2.1.2 | 762376.5.peg.1144 or 762376.5.peg.1145 or 762376.5.peg.2649 or 762376.5.peg.884 or 762376.5.peg.913 | -
MDH: Malate Dehydrogenase | L-malate + NAD+ ⇌ H+ + NADH + Oxaloacetate | cytosol | 1.1.1.299, 1.1.1.37 | 762376.5.peg.1623 or 762376.5.peg.3906 or 762376.5.peg.4166 | -
CS: citrate synthase | Acetyl-CoA + H2O + Oxaloacetate → Citrate + CoA + H+ | cytosol | 2.3.3.1, 2.3.3.16, 2.3.3.3 | - | -
CITL: Citrate Lyase | Citrate → Acetate + Oxaloacetate | cytosol | 4.1.3.6 | g.3268.peg.4794 or g.3268.peg.6626 or g.3268.peg.2149 | -
OAACLi: ITP oxaloacetate carboxy lyase adding ITP phosphoenolpyruvate forming, irreversible | ITP(3-) + Oxaloacetate → CO2 + IDP(3-) + Phosphoenolpyruvate | cytosol | - | g.3268.peg.3470 | -
OAASr: Oxaloacetate synthase, reversible | Citrate + CoA + H+ ⇌ Acetyl-CoA + H2O + Oxaloacetate | cytosol | 2.3.3.1, 2.3.3.3, 4.1.3.7 | 762376.5.peg.1630 or 762376.5.peg.262 or 762376.5.peg.4942 or 762376.5.peg.5473 | -

Genes: g.3268.peg.749, g.3268.peg.3607, g.3268.peg.5338, g.3268.peg.3096, g.3268.peg.4344, g.3268.peg.4794, g.3268.peg.6626, g.3268.peg.2149, 762376.5.peg.1140, 762376.5.peg.1142, 762376.5.peg.1143, 762376.5.peg.1625, 762376.5.peg.1626, 762376.5.peg.1627, 762376.5.peg.1628, 762376.5.peg.1144, 762376.5.peg.1145, 762376.5.peg.2649, 762376.5.peg.884, 762376.5.peg.913, 762376.5.peg.1182, 762376.5.peg.3097, 762376.5.peg.4383, 762376.5.peg.1623, 762376.5.peg.3906, 762376.5.peg.4166, g.3268.peg.3470, 762376.5.peg.1630, 762376.5.peg.262, 762376.5.peg.4942, 762376.5.peg.5473, g.3268.peg.380, g.3268.peg.972, g.3268.peg.663, g.3268.peg.486, g.3268.peg.262, g.3268.peg.97, g.3268.peg.229, 762376.5.peg.1873, 762376.5.peg.1874, g.3268.peg.858